Results_IEM_Recon3DStar (opencobra/COBRA.papers): Starch and sucrose metabolism
Organism: Homo sapiens
27 reactions and 29 genes.

- 8 H2O + Starch, structure 1 (1,6-{7[1,4-Glc], 4[1,4-Glc]}) → 8 D-Glucose + Starch, structure 2 (1,6-{2[1,4-Glc], [1,4-Glc]}) in the d. Alpha-Amylase, Extracellular (Strch1 -> Strch2) (EC 3.2.1.1), encoded by SLC3A2 or AMY2B or AMY1C or AMY1A or AMY1B or (SLC3A1 and SLC7A9) or AMY1A or AMY2A.
- H2O + Maltotetraose ⇌ D-Glucose + Maltotriose in the d. Alpha-Amylase (EC 1.4.3.6), encoded by AMY2B or LYZL1 or AMY1A or AMY1B or AMY1C or AMY2A or AMY1A or AMY1B or AMY1C or AMY2A. PMID 10047787, 7040832.
- H2O + Maltopentaose ⇌ D-Glucose + Maltotetraose in the d. Alpha-Amylase, encoded by AMY1A or AMY1B or AMY1C or AMY2A or AMY1A or AMY1B or AMY1C or AMY2A or AMY2B or LYZL1. PMID 10047787, 7040832.
- H2O + Maltohexaose ⇌ D-Glucose + Maltopentaose in the d. Alpha-Amylase (EC 1.4.3.6), encoded by AMY1A or AMY1B or AMY1C or AMY2A or AMY1A or AMY1B or AMY1C or AMY2A or AMY2B or LYZL1. PMID 10047787, 7040832.
- H2O + Maltoheptaose ⇌ D-Glucose + Maltohexaose in the d. Alpha-Amylase (EC 3.1.6.2), encoded by AMY1A or AMY1B or AMY1C or AMY2A or AMY1A or AMY1B or AMY1C or AMY2A or AMY2B or LYZL1. PMID 11861502, 2765556, 3988241, 7263841, 8767510. IT - fixed proton
- H2O + Maltodecaose ⇌ D-Glucose + Maltononaose in the d. Alpha-Amylase (EC 3.1.2.2), encoded by AMY1A or AMY1B or AMY1C or AMY2A or AMY1A or AMY1B or AMY1C or AMY2A or AMY2B or LYZL1. PMID 10199779, 11397879, 12039030, 8767510, 9463486. IT - fixed proton
- H2O + Maltotriose → D-Glucose + Maltose C12H22O11 in the d. Maltodextrin Glucosidase (Maltotriose), Extracellular, encoded by MGAM.
- H2O + Maltose C12H22O11 → 2 D-Glucose in the d. Alpha-Glucosidase, Extracellular (EC 1.2.1.5), encoded by MGAM. PMID 10344773. SAB added 2 h to balance--not certain
- H2O + Starch, structure 2 (1,6-{2[1,4-Glc], [1,4-Glc]}) → D-Glucose + Maltose C12H22O11 in the d. Oligo-1, 6-Glucosidase (Strch2 ->Strch3), Extracellular (EC 3.1.3.5), encoded by SI. PMID 14578500. Wide specificity for 5'-nucleotides Also see EC 3.1.3.31
- 8 H2O + Glycogen, structure 2 (glycogenin-1,6-{7[1,4-Glc], 4[1,4-Glc]}) → 8 D-Glucose + Glycogen, structure 4 (glycogenin-1,6-{2[1,4-Glc], [1,4-Glc]}) in the d. Alpha-Amylase, Extracellular (Glygn2 -> Glygn4) (EC 3.2.1.1), encoded by SLC3A2 or AMY2B or AMY1C or AMY1A or AMY1B or (SLC3A1 and SLC7A9) or AMY1A or AMY2A.
- H2O + Glycogen, structure 4 (glycogenin-1,6-{2[1,4-Glc], [1,4-Glc]}) → D-Glucose + Glycogen, structure 5 (glycogenin-2[1,4-Glc]) in the d. Oligo-1, 6-Glucosidase (Glygn4 -> Glygn5), Extracellular (EC 3.1.3.5), encoded by SI. PMID 10899995. Wide specificity for 5'-nucleotides Also see EC 3.1.3.31
- H2O + Glycogen, structure 5 (glycogenin-2[1,4-Glc]) → Tyr-194 of apo-glycogenin protein (primer for glycogen synthesis) + Maltose C12H22O11 in the d. Glucoamylase, Extracellular (Glygn5 -> Malt) (EC 2.4.1.134), encoded by MGAM. PMID 11551958, 12512856.
- H2O + Trehalose → 2 D-Glucose in the cytosol. Alpha, Alpha-Trehalase (EC 1.11.1.7), encoded by PGGHG or TREH. PMID 3153466, 3475693.
- H2O + Trehalose → 2 D-Glucose in the d. Alpha, Alpha-Trehalase (EC 2.2.1.1), encoded by TREH. PMID 11788354, 12864740.
- H2O + 2 Nicotinamide adenine dinucleotide + UDPglucose → 3 H+ + 2 Nicotinamide adenine dinucleotide - reduced + UDP-D-glucuronate in the cytosol. UDPglucose 6-Dehydrogenase, encoded by UGDH.
- H2O + UDPglucose → 2 H+ + D-Glucose 1-phosphate + UMP C9H11N2O9P in the cytosol. UDPglucose Pyrophosphohydrolase, encoded by ENPP1 or ENPP3 or ENPP2. PMID 11322953.
- D-Glucose 1-phosphate + 3-Phospho-D-glyceroyl phosphate → 3-Phospho-D-glycerate + D-Glucose 1,6-Bisphosphate in the cytosol. 3-Phospho-D-Glyceroyl-Phosphate:Alpha-D-Glucose-1-Phosphate 6-Phosphotransferase, encoded by PGM2L1. PMID 11581500, 10856719. When situated in a membrane, sphingolipids first of all can diffuse as monomers in four directions. If we do not take into account the motions of the entire molecule that do not result in transport, like the rotation around their longitudinal axis and the wobble (279), sphingolipids can diffuse laterally in the two-dimensional plane of the membrane; they can diffuse out of the membrane into the aqueous phase, and they can flip across the membrane into the opposite lipid monolayer.18 Of these movements, only diffusion out of the membrane may result in transport between cellular organelles. The 
- H2O + UDPglucose → 2 H+ + UMP C9H11N2O9P + D-Glucose 1-phosphate in the d. UDPglucose Pyrophosphohydrolase (EC 6.2.1.1), encoded by ENPP3 or ENPP1. PMID 10843999, 14086739, 238571, 2901103.
- H2O + Maltotetraose ⇌ D-Fructose + Maltotriose C18H32O16 in the cytosol. Alpha-Amylase (EC 1.4.3.6), no gene assigned. PMID 10047787, 7040832.
- H2O + Maltotriose C18H32O16 → D-Glucose + Maltose C12H22O11 in the cytosol. Maltodextrin Glucosidase (Maltotriose) (EC 2.7.1.140), encoded by GANC. PMID 12027805, 12223481, 2906139.
- H2O + Maltose C12H22O11 → 2 D-Glucose in the cytosol. Alpha-Glucosidase, encoded by MGAM or GAA or GANC.
- Tyr-194 of apo-glycogenin protein (primer for glycogen synthesis) + 8 UDPglucose → 8 H+ + 8 UDP + Primed glycogenin (glycogenin-8[1,4-Glc]) in the cytosol. Glycogenin Self-Glucosylation, encoded by (GYG2 and GYS2) or (GYS2 and GYG1) or (GYS1 and GYG1) or (GYG2 and GYS1). PMID 11375437, 2867095, 9614206. REMOVES EITHER ONE OR TWO GLUTAMYL RESIDUES WITH A REACTION (WILL ONLY REPRESENT 1) IT
- 3 UDPglucose + Primed glycogenin (glycogenin-8[1,4-Glc]) → 3 H+ + 3 UDP + Glycogen, structure 1 (glycogenin-11[1,4-Glc]) in the cytosol. Glycogen Synthase (Ggn -> Glygn1) (EC 2.7.8.15), encoded by (GYG2 and GYS1) or (GYS2 and GYG1) or (GYS1 and GYG1) or (GYG2 and GYS2). PMID 1751541, 8993166.
- Glycogen, structure 1 (glycogenin-11[1,4-Glc]) → Glycogen, structure 2 (glycogenin-1,6-{7[1,4-Glc], 4[1,4-Glc]}) in the cytosol. 1, 4-Alpha-Glucan Branching Enzyme (Glygn1 -> Glygn2) (EC 1.2.1.5), encoded by GBE1. PMID 3779687.
- 3 Phosphate + Glycogen, structure 2 (glycogenin-1,6-{7[1,4-Glc], 4[1,4-Glc]}) → 3 D-Glucose 1-phosphate + Phosphorylase-limit dextrin (glycogenin-1,6{4[1,4-Glc], 4[1,4-Glc]}) in the cytosol. Glycogen Phosphorylase (Glygn2 -> Dxtrn), encoded by PYGB or PYGM or PYGL. PMID 14530974. SAB  see Kanai and Hediger 2004 (2003), PMID 14530974
- H2O + Phosphorylase-limit dextrin (glycogenin-1,6{4[1,4-Glc], 4[1,4-Glc]}) → D-Glucose + Glycogen, structure 3 (glycogenin-7[1,4-Glc]) in the cytosol. Glycogen Debranching Enzyme, encoded by AGL or AGL or AGL or AGL or AGL or AGL. PMID 15384581.
- 7 H2O + Glycogen, structure 3 (glycogenin-7[1,4-Glc]) → 7 D-Glucose + Tyr-194 of apo-glycogenin protein (primer for glycogen synthesis) in the cytosol. Glycogen Phosphorylase (Amyls -> Glc-D), encoded by PYGB or PYGL or PYGM. PMID 14530974. SAB  see Kanai and Hediger 2004 (2003), PMID 14530974